Path2Models BMID000000141805: Styrene degradation
Organism: Streptococcus agalactiae serotype V (strain ATCC BAA-611 / 2603 V/R)
2 reactions and 3 genes.
The model assigns no subsystems; reactions are grouped by the KEGG pathway of their KEGG reaction, so a group may be only a fragment of its pathway. Arrows are two-way because the pipeline did not curate directions.

reaction | equation | compartment | EC | gene rule | PMID
MNXR706_i: 2-phenylacetamide amidohydrolase | H(+) + H2O + 2-phenylacetamide <=> H(+) + NH4(+) + phenylacetate | intracellular | 3.5.1.4 | SAG1611 | -
MNXR55043_i: R05551 | H2O + acrylamide <=> acrylate + NH4(+) | intracellular | 3.5.1.4, 3.5.1.49 | SAG1611 or MetaCyc_GHVY_1570_MONOMER or MetaCyc_GHVY_1707_MONOMER | -

Genes: SAG1611, MetaCyc_GHVY_1570_MONOMER, MetaCyc_GHVY_1707_MONOMER